Streptococcus_2 (cgj-tang/MAMBO_MCMC_run): Alanine, aspartate and glutamate metabolism
Organism: an organism or community that the file does not name
9 reactions and 11 genes.
The model file names no subsystems; reactions are grouped by the subsystem or pathway that their identifiers have in BiGG, VMH, KEGG or MetaCyc, so a group may be only a fragment of its pathway.

1. L-Alanine:NAD+ oxidoreductase (deaminating), EC 1.4.1.1
   H2O + NAD + L-Alanine ⇌ NADH + NH3 + Pyruvate + H+  (cytosol_0)
   Genes: kb|g.2607.peg.389

2. N-(L-Argininosuccinate) arginie-lyase, EC 4.3.2.1
   L-Argininosuccinate ⇌ L-Arginine + Fumarate  (cytosol_0)
   Genes: kb|g.2607.peg.452

3. L-Glutamate:ammonia ligase (ADP-forming), EC 6.3.1.2
   ATP + NH3 + L-Glutamate → ADP + Phosphate + L-Glutamine + H+  (cytosol_0)
   Genes: kb|g.2607.peg.1230

4. L-Glutamine:D-fructose-6-phosphate aminotransferase (hexose, EC 2.6.1.16
   L-Glutamine + D-fructose-6-phosphate ⇌ L-Glutamate + D-Glucosamine phosphate  (cytosol_0)
   Genes: kb|g.2607.peg.901

5. L-Aspartate:2-oxoglutarate aminotransferase, EC 2.6.1.1
   2-Oxoglutarate + L-Aspartate ⇌ L-Glutamate + Oxaloacetate  (cytosol_0)
   Genes: (kb|g.2607.peg.1714) or (kb|g.2607.peg.1719) or (kb|g.2607.peg.237)

6. L-Glutamate:NADP+ oxidoreductase (deaminating), EC 1.4.1.3, 1.4.1.4
   H2O + NADP + L-Glutamate ⇌ NADPH + NH3 + 2-Oxoglutarate + H+  (cytosol_0)
   Genes: kb|g.2607.peg.636

7. L-Citrulline:L-aspartate ligase (AMP-forming), EC 6.3.4.5
   ATP + L-Aspartate + Citrulline ⇌ PPi + AMP + L-Argininosuccinate  (cytosol_0)
   Genes: kb|g.2607.peg.614

8. L-Aspartate:ammonia ligase (AMP-forming), EC 6.3.1.1, 6.3.5.4
   ATP + NH3 + L-Aspartate → PPi + AMP + L-Asparagine  (cytosol_0)
   Genes: kb|g.2607.peg.533

9. L-Asparagine amidohydrolase, EC 3.5.1.1, 3.5.1.38
   H2O + L-Asparagine → NH3 + L-Aspartate  (cytosol_0)
   Genes: kb|g.2607.peg.1163